Model Exported from COBRA Toolbox (Ampholyt/ppa-yli-comparison): N-Glycan Metabolism
Organism: an organism or community that the file does not name
31 reactions.

1. Glycolipid 1,6-alpha-D-mannosyltransferase, Golgi apparatus
   GDP-D-mannose + beta-D-Mannosyldiacetylchitobiosyldiphosphodolichol → GDP + H+ + alpha-D-mannosyl-beta-D-mannosyl-diacetylchitobiosyldiphosphodolichol  (Golgi)

2. Glycolipid 1,3-alpha-D-mannosyltransferase, Golgi apparatus, EC 2.4.1.132
   GDP-D-mannose + alpha-D-mannosyl-beta-D-mannosyl-diacetylchitobiosyldiphosphodolichol → GDP + H+ + (alpha-D-mannosyl)2-beta-D-mannosyl-diacetylchitobiosyldiphosphodolichol  (Golgi)

3. Glycolipid 1,2-alpha-D-mannosyltransferase, Golgi apparatus, EC 2.4.1.131
   GDP-D-mannose + (alpha-D-mannosyl)2-beta-D-mannosyl-diacetylchitobiosyldiphosphodolichol → GDP + H+ + (alpha-D-mannosyl)3-beta-D-mannosyl-diacetylchitodiphosphodolichol  (Golgi)

4. Glycolipid 1,2-alpha-D-mannosyltransferase, Golgi apparatus, EC 2.4.1.131
   GDP-D-mannose + (alpha-D-mannosyl)3-beta-D-mannosyl-diacetylchitodiphosphodolichol → GDP + H+ + (alpha-D-Mannosyl)4-beta-D-mannosyl-diacetylchitobiosyldiphosphodolichol  (Golgi)

5. Dolichol kinase, EC 2.7.1.108
   CTP + Dolichol → H+ + CDP + Dolichyl phosphate  (cytoplasm)

6. ALG7
   UDP-N-acetyl-D-glucosamine + Dolichyl phosphate → UMP + N-Acetyl-D-glucosaminyldiphosphodolichol  (cytoplasm)

7. ALG13-ALG14
   UDP-N-acetyl-D-glucosamine + N-Acetyl-D-glucosaminyldiphosphodolichol → H+ + UDP + N,N'-Chitobiosyldiphosphodolichol  (cytoplasm)

8. ALG1
   GDP-D-mannose + N,N'-Chitobiosyldiphosphodolichol → H+ + GDP + beta-D-Mannosyldiacetylchitobiosyldiphosphodolichol  (cytoplasm)

9. ALG2
   GDP-D-mannose + beta-D-Mannosyldiacetylchitobiosyldiphosphodolichol → H+ + GDP + alpha-D-mannosyl-beta-D-mannosyl-diacetylchitobiosyldiphosphodolichol  (cytoplasm)

10. ALG2
   GDP-D-mannose + alpha-D-mannosyl-beta-D-mannosyl-diacetylchitobiosyldiphosphodolichol → H+ + GDP + (alpha-D-mannosyl)2-beta-D-mannosyl-diacetylchitobiosyldiphosphodolichol  (cytoplasm)

11. ALG11
   GDP-D-mannose + (alpha-D-mannosyl)2-beta-D-mannosyl-diacetylchitobiosyldiphosphodolichol → H+ + GDP + (alpha-D-mannosyl)3-beta-D-mannosyl-diacetylchitodiphosphodolichol  (cytoplasm)

12. ALG11
   GDP-D-mannose + (alpha-D-mannosyl)3-beta-D-mannosyl-diacetylchitodiphosphodolichol → H+ + GDP + (alpha-D-Mannosyl)4-beta-D-mannosyl-diacetylchitobiosyldiphosphodolichol  (cytoplasm)

13. UDPglucose:dolichyl-phosphate beta-D-glucosyltransferase, EC 2.4.1.117
   UDP-glucose [cytoplasm] + Dolichyl phosphate [cytoplasm] ⇌ UDP [cytoplasm] + Dolichyl beta-D-glucosyl phosphate [endoplasmic_reticulum]

14. ALG6
   Dolichyl beta-D-glucosyl phosphate + (GlcNAc)2(Man)9(PP-Dol)1 → Dolichyl phosphate + H+ + (Glc)1(GlcNAc)2(Man)9(PP-Dol)1  (endoplasmic_reticulum)

15. dolichyl-phosphate phosphohydrolase
   H2O + Dolichyl phosphate → Phosphate + Dolichol  (endoplasmic_reticulum)

16. ALG8
   Dolichyl beta-D-glucosyl phosphate + (Glc)1(GlcNAc)2(Man)9(PP-Dol)1 → Dolichyl phosphate + H+ + (Glc)2(GlcNAc)2(Man)9(PP-Dol)1  (endoplasmic_reticulum)

17. ALG10
   Dolichyl beta-D-glucosyl phosphate + (Glc)2(GlcNAc)2(Man)9(PP-Dol)1 → Dolichyl phosphate + H+ + (Glc)3(GlcNAc)2(Man)9(PP-Dol)1  (endoplasmic_reticulum)

18. STT
   (Glc)3(GlcNAc)2(Man)9(PP-Dol)1 → Dolichyl diphosphate + (Glc)3(GlcNAc)2(Man)9(Asn)1  (endoplasmic_reticulum)

19. Dolichyl-diphosphate phosphohydrolase
   H2O + Dolichyl diphosphate → Phosphate + Dolichyl phosphate + H+  (endoplasmic_reticulum)

20. mannosyl-oligosaccharide glucosidase, endoplasmic reticulum
   H2O + (Glc)3(GlcNAc)2(Man)9(Asn)1 → D-Glucose + (Glc)2(GlcNAc)2(Man)9(Asn)1  (endoplasmic_reticulum)

21. mannosyl-oligosaccharide glucosidase, endoplasmic reticulum
   H2O + (Glc)2(GlcNAc)2(Man)9(Asn)1 → D-Glucose + (Glc)1(GlcNAc)2(Man)9(Asn)1  (endoplasmic_reticulum)

22. mannosyl-oligosaccharide glucosidase, endoplasmic reticulum
   H2O + (Glc)1(GlcNAc)2(Man)9(Asn)1 → D-Glucose + (GlcNAc)2(Man)9(Asn)1  (endoplasmic_reticulum)

23. mannosyl-oligosaccharide 1,2-alpha-mannosidase, endoplasmic reticulum
   H2O + (GlcNAc)2(Man)9(Asn)1 → D-Mannose + G10694  (endoplasmic_reticulum)

24. Dolichyl-phosphate D-mannosyltransferase
   GDP-D-mannose [cytoplasm] + Dolichyl phosphate [cytoplasm] → GDP [cytoplasm] + Dolichyl phosphate D-mannose [endoplasmic_reticulum]

25. Dolichyl-phosphate-mannose--protein mannosyltransferase, endoplasmic reticular
   Dolichyl phosphate D-mannose → Dolichyl phosphate + H+ + Mannan  (endoplasmic_reticulum)

26. ALG3
   Dolichyl phosphate D-mannose + (alpha-D-Mannosyl)4-beta-D-mannosyl-diacetylchitobiosyldiphosphodolichol → Dolichyl phosphate + H+ + (GlcNAc)2(Man)6(PP-Dol)1  (endoplasmic_reticulum)

27. ALG9
   Dolichyl phosphate D-mannose + (GlcNAc)2(Man)6(PP-Dol)1 → Dolichyl phosphate + H+ + (GlcNAc)2(Man)7(PP-Dol)1  (endoplasmic_reticulum)

28. ALG12
   Dolichyl phosphate D-mannose + (GlcNAc)2(Man)7(PP-Dol)1 → Dolichyl phosphate + H+ + (GlcNAc)2(Man)8(PP-Dol)1  (endoplasmic_reticulum)

29. ALG9
   Dolichyl phosphate D-mannose + (GlcNAc)2(Man)8(PP-Dol)1 → Dolichyl phosphate + H+ + (GlcNAc)2(Man)9(PP-Dol)1  (endoplasmic_reticulum)

30. initiation-specific alpha-1,6-mannosyltransferase
   GDP-D-mannose + G10694 → GDP + H+ + (GlcNAc)2(Man)9(Asn)1  (Golgi)

31. alpha-mannosidase
   H2O + (GlcNAc)1(Man)3 ⇌ (GlcNAc)1(Man)2 + D-Mannose  (vacuole)